allOutput (diCenzo-GC/S_meliloti_pSymA_swapping): Cysteine and methionine metabolism
Organism: an organism or community that the file does not name
15 reactions and 16 genes.
The model file names no subsystems; reactions are grouped by the subsystem or pathway that their identifiers have in BiGG, VMH, KEGG or MetaCyc, so a group may be only a fragment of its pathway.

1. S-Adenosyl-L-homocysteine hydrolase (rxn00141_c0), EC 3.3.1.1
   H2O + S-Adenosyl-homocysteine ⇌ Adenosine + Homocysteine  (cytosol)
   Genes: Annotated_BL225C.CDS.10281

2. 5-Methyltetrahydrofolate:L-homocysteine S-methyltransferase (rxn00693_c0), EC 2.1.1.13
   Homocysteine + 5-Methyltetrahydrofolate ⇌ Tetrahydrofolate + L-Methionine  (cytosol)
   Genes: Annotated_BL225C.CDS.9942

3. ATP:L-methione S-adenosyltransferase (rxn00126_c0), EC 2.5.1.6
   H2O + ATP + L-Methionine → PPi + Phosphate + S-Adenosyl-L-methionine  (cytosol)
   Genes: Annotated_BL225C.CDS.7192

4. L-methionine:oxidized-thioredoxin S-oxidoreductase (rxn06077_c0), EC 1.8.4.13, 1.8.4.14
   H2O + trdox + L-Methionine ⇌ trdrd + L-Methionine S-oxide  (cytosol)
   Genes: Annotated_BL225C.CDS.10451 or Annotated_BL225C.CDS.10661

5. O-Acetyl-L-homoserine acetate-lyase (adding methanethiol) (rxn06078_c0)
   trdrd + O-Acetyl-L-homoserine + H2S2O3 → Acetate + Sulfite + trdox + Homocysteine  (cytosol)
   Genes: Annotated_BL225C.CDS.7290 or Annotated_BL225C.CDS.8016

6. O-Acetyl-L-homoserine succinate-lyase (adding cysteine) (rxn02302_c0), EC 2.5.1.48
   L-Cysteine + O-Acetyl-L-homoserine ⇌ Acetate + Cystathionine  (cytosol)
   Genes: Annotated_BL225C.CDS.10318 or Annotated_BL225C.CDS.9469 or Annotated_BL225C.CDS.9235

7. S-Adenosyl-L-homocysteine homocysteinylribohydrolase (rxn00143_c0), EC 3.2.2.9
   H2O + S-Adenosyl-homocysteine ⇌ Adenine + S-Ribosylhomocysteine  (cytosol)
   Genes: Annotated_BL225C.CDS.10556 and Annotated_BL225C.CDS.10556

8. Methylthioadenosine methylthioribohydrolase (rxn01021_c0), EC 3.2.2.16, 3.2.2.9
   H2O + 5-Methylthioadenosine ⇌ Adenine + 5-Methylthio-D-ribose  (cytosol)
   Genes: Annotated_BL225C.CDS.10556 and Annotated_BL225C.CDS.10556

9. serine O-acetyltransferase (rxn00423_c0), EC 2.3.1.30
   Acetyl-CoA + L-Serine → CoA + O-Acetyl-L-serine  (cytosol)
   Genes: Annotated_BL225C.CDS.8255

10. O3-Acetyl-L-serine acetate-lyase (adding hydrogen sulfide) (rxn00649_c0), EC 2.5.1.47, 2.5.1.65
   O-Acetyl-L-serine + H2S → H+ + Acetate + L-Cysteine  (cytosol)
   Genes: Annotated_BL225C.CDS.10581

11. L-Cysteine L-homocysteine-lyase (deaminating) (rxn00566_c0), EC 4.1.99.1, 4.4.1.1, 4.4.1.28
   H2O + L-Cysteine → Pyruvate + NH3 + H2S  (cytosol)
   Genes: Annotated_BL225C.CDS.8251 or (Annotated_BL225C.CDS.11306)

12. O-Acetyl-L-homoserine acetate-lyase (adding methanethiol) (rxn00952_c0), EC 2.5.1.49, 4.2.99.10
   H2S + O-Acetyl-L-homoserine → H+ + Acetate + Homocysteine  (cytosol)
   Genes: Annotated_BL225C.CDS.7290 or Annotated_BL225C.CDS.8016

13. O-Succinyl-L-homoserine succinate-lyase (adding cysteine) (rxn05957_c0), EC 2.5.1.-, 2.5.1.48
   H2S + O-Succinyl-L-homoserine → H+ + Succinate + Homocysteine  (cytosol)
   Genes: Annotated_BL225C.CDS.7290 or Annotated_BL225C.CDS.8016

14. Succinyl-CoA:L-homoserine O-succinyltransferase (rxn01304_c0), EC 2.3.1.46
   Succinyl-CoA + L-Homoserine → CoA + O-Succinyl-L-homoserine  (cytosol)
   Genes: Annotated_BL225C.CDS.10085

15. O-Succinyl-L-homoserine succinate-lyase (adding cysteine) (rxn00740_c0), EC 2.5.1.48, 4.3.1.-
   H2O + O-Succinyl-L-homoserine → H+ + NH3 + Succinate + 2-Oxobutyrate  (cytosol)
   Genes: Annotated_BL225C.CDS.10318 or Annotated_BL225C.CDS.9469 or Annotated_BL225C.CDS.9235

Genes: Annotated_BL225C.CDS.7192, Annotated_BL225C.CDS.10281, Annotated_BL225C.CDS.10556, Annotated_BL225C.CDS.8255, Annotated_BL225C.CDS.8251, Annotated_BL225C.CDS.11306, Annotated_BL225C.CDS.10581, Annotated_BL225C.CDS.9942, Annotated_BL225C.CDS.10318, Annotated_BL225C.CDS.9469, Annotated_BL225C.CDS.9235, Annotated_BL225C.CDS.7290, Annotated_BL225C.CDS.8016, Annotated_BL225C.CDS.10085, Annotated_BL225C.CDS.10451, Annotated_BL225C.CDS.10661